Starch and sucrose metabolism in Thomasclavelia saccharogumia DSM 17460
Subsystem of 1121333.3 (emmamglass/ProbioticsAndWomensHealth), a genome-scale metabolic model of Thomasclavelia saccharogumia DSM 17460. It holds 13 reactions and 25 genes.
The model file names no subsystems; reactions are grouped by the subsystem or pathway that their identifiers have in BiGG, VMH, KEGG or MetaCyc, so a group may be only a fragment of its pathway.
The model names genes by KEGG entries, such as cdy:F3K33_08785. These are probably homologs, not this organism's own genes.

reaction | equation | compartment | EC | gene rule | PMID
beta-D-Glucose 1-phosphate 1,6-phosphomutase | beta-D-Glucose 1-phosphate <=> beta-D-Glucose 6-phosphate | cytosol | 5.4.2.6 | cdy:F3K33_08785 or aarg:Aargi30884_05980 or erm:EYR00_14525 or tna:CTN_1320 or cbei:LF65_01915 | -
1,4-alpha-D-Glucan:orthophosphate alpha-D-glucosyltransferase | Amylose + Glucose-1-phosphate <=> Starch + Phosphate | cytosol | 2.4.1.1 | erm:EYR00_07940 or let:O77CONTIG1_04657 or erm:EYR00_10830 or erm:EYR00_10835 or pfu:PF1108 | -
maltose glucohydrolase | Maltose + H2O <=> 2 ALPHA-D-GLUCOSE | cytosol | 3.2.1.20 | arr:ARUE_c43120 or arb:A9P82_00655 or fln:FLA_4894 | -
R06088 | H2O + Sucrose <=> FRUCTOSE + ALPHA-D-GLUCOSE | cytosol | 3.2.1.20, 3.2.1.26, 3.2.1.48 | arr:ARUE_c43120 or ehl:EHLA_2443 or arb:A9P82_00655 or erm:EYR00_11060 or fln:FLA_4894 | -
Isomaltose 6-alpha-D-glucanohydrolase | Brachiose + H2O <=> beta-D-Glucose + ALPHA-D-GLUCOSE | cytosol | 3.2.1.10 | bgj:AWC36_15325 | -
Cellobiose Glucohydrolase | CELB + H2O <=> 2 beta-D-Glucose | cytosol | 3.2.1.21 | now:GBF35_11770 or lxy:O159_27230 or csr:Cspa_c47760 | -
Hexokinase | ATP + FRUCTOSE <=> ADP + H+ + 6-O-phosphonato-beta-D-fructofuranose | cytosol | 2.7.1.1, 2.7.1.4 | erm:EYR00_03995 | -
Adenosine Diphosphate Glucose Pyrophosphorylase | ATP + Glucose-1-phosphate => ADPglucose + PPi | cytosol | 2.7.7.27 | erm:EYR00_13400 or erm:EYR00_13405 | -
D-Glucoside glucohydrolase | D-Glucoside + H2O <=> ROH + D-Glucose | cytosol | 3.2.1.21 | now:GBF35_11770 or lxy:O159_27230 or csr:Cspa_c47760 | -
rxn11965 | TRHL + Protein N-pros-phosphohistidine <=> Trehalose 6-phosphate + Protein histidine | cytosol | 2.7.1.69 | erm:EYR00_03920 or spat:A0O21_08940 | -
Protein-N(pai)-phosphohistidine:sugar N(pai)-phosphotransferase | Maltose + Protein N-pros-phosphohistidine <=> maltose-6-phosphate + Protein histidine | cytosol | 2.7.1.69 | erm:EYR00_03920 | -
R06212 | Sucrose + Protein N-pros-phosphohistidine <=> 6-Phosphosucrose + Protein histidine | cytosol | 2.7.1.69 | ehl:EHLA_2444 | -
Beta-Fructofuranosidase | 6-Phosphosucrose + H2O <=> D-glucose-6-phosphate + D-Fructose | cytosol | 3.2.1.26 | ehl:EHLA_2443 or erm:EYR00_11060 | -

Genes: cdy:F3K33_08785, aarg:Aargi30884_05980, erm:EYR00_14525, tna:CTN_1320, cbei:LF65_01915, erm:EYR00_07940, let:O77CONTIG1_04657, erm:EYR00_10830, erm:EYR00_10835, pfu:PF1108, arr:ARUE_c43120, arb:A9P82_00655, fln:FLA_4894, ehl:EHLA_2443, erm:EYR00_11060, erm:EYR00_13400, erm:EYR00_13405, erm:EYR00_03995, bgj:AWC36_15325, now:GBF35_11770, lxy:O159_27230, csr:Cspa_c47760, erm:EYR00_03920, spat:A0O21_08940, ehl:EHLA_2444